Chloroalkane and chloroalkene degradation - Bacillus megaterium WSH-002
KEGG pathway bmh00625
Organism: Bacillus megaterium WSH-002 (Prokaryotes > Bacteria > Bacilli > Priestia)
Genes are placed on KEGG's reference pathway by orthology. The organism may not use every step.
Class: Metabolism > Xenobiotics biodegradation and metabolism

Reactions:
* Chloroacetaldehyde => Chloroacetic acid. Chloroacetaldehyde + NAD+ + H2O <=> Chloroacetic acid + NADH + H+ (R05286, EC 1.2.1.3). Catalysed by aldehyde dehydrogenase (NAD+): ywdH (BMWSH_3108), BMWSH_3664, dhaS (BMWSH_3238), BMWSH_1811.
* Chloroacetic acid => Glycolate. Chloroacetic acid + H2O <=> Glycolate + Hydrochloric acid (R05287, EC 3.8.1.2). Catalysed by 2-haloacid dehalogenase: yfnB (BMWSH_3677), Dehalogenase-like hydrolase (BMWSH_4234).
* trans-3-Chloroallyl aldehyde => trans-3-Chloroacrylic acid. trans-3-Chloroallyl aldehyde + H2O <=> trans-3-Chloroacrylic acid + 2 H+ (R05237, EC 1.2.1.3). Catalysed by aldehyde dehydrogenase (NAD+): ywdH, BMWSH_3664, dhaS, BMWSH_1811.
* cis-3-Chloroallyl aldehyde => cis-3-Chloroacrylic acid. cis-3-Chloroallyl aldehyde + H2O <=> cis-3-Chloroacrylic acid + 2 H+ (R05238, EC 1.2.1.3). Catalysed by aldehyde dehydrogenase (NAD+): ywdH, BMWSH_3664, dhaS, BMWSH_1811.
